Aminoacyl-tRNA biosynthesis in Corynebacterium diphtheriae (strain VA01)
Subsystem of Path2Models BMID000000140229, a genome-scale metabolic model of Corynebacterium diphtheriae (strain VA01). It holds 25 reactions and 49 genes.
The model assigns no subsystems; reactions are grouped by the KEGG pathway of their KEGG reaction, so a group may be only a fragment of its pathway. Arrows are two-way because the pipeline did not curate directions.

reaction | equation | compartment | EC | gene rule | PMID
10-Formyltetrahydrofolate:L-methionyl-tRNA N-formyltransferase | (6S)-5,6,7,8-tetrahydrofolate + N-formylmethionyl-tRNA(fMet) <-> 10-formyltetrahydrofolate(2-) + Met-tRNA(Met) | intracellular | 2.1.2.9 | CDVA01_1191 | -
L-Methionine:tRNAMet ligase (AMP-forming) | H(+) + diphosphate(3-) + AMP + Met-tRNA(Met) <-> ATP + L-methionine zwitterion + tRNA(Met) | intracellular | 6.1.1.10 | CDVA01_0751 or MetaCyc_GHYD_774_MONOMER | -
L-Cysteine:tRNA(Cys) ligase (AMP-forming) | H(+) + ATP + L-cysteine zwitterion + tRNA(Cys) <-> diphosphate(3-) + AMP + L-cysteinyl-tRNA(Cys) | intracellular | 6.1.1.16 | CDVA01_1798 or MetaCyc_GHYD_1165_MONOMER or MetaCyc_GHYD_1855_MONOMER | -
L-glutamate:tRNA(Glu) ligase (AMP-forming) | ATP + L-glutamate + tRNA(Glu) <-> diphosphate(3-) + AMP + L-glutamyl-tRNA(Glu) | intracellular | 6.1.1.17, 6.1.1.24 | CDVA01_0153 or CDVA01_0988 or MetaCyc_GHYD_1014_MONOMER | -
Glu-tRNA(Gln):L-glutamine amido-ligase(ADP-forming) | H2O + ATP + L-glutamine zwitterion + L-glutamyl-tRNA(Glu) <-> 2 H(+) + ADP + L-glutamate + Gln-tRNA(Gln) + phosphate | intracellular | 6.3.5.7 | CDVA01_0951 or CDVA01_0952 or CDVA01_0962 or MetaCyc_GHYD_977_MONOMER or MetaCyc_GHYD_978_MONOMER or MetaCyc_GHYD_988_MONOMER | -
L-Glutamine:tRNA(Gln) ligase (AMP-forming) | H(+) + diphosphate(3-) + AMP + Gln-tRNA(Gln) <-> ATP + L-glutamine zwitterion + tRNA(Gln) | intracellular | 6.1.1.18 | - | -
Asp-tRNA(Asn):L-glutamine amido-ligase (ADP-forming) | H2O + ATP + L-glutamine zwitterion + L-aspartyl-tRNA(Asn) <-> 2 H(+) + ADP + L-glutamate + Asn-tRNA(Asn) + phosphate | intracellular | 6.3.5.6 | CDVA01_0951 or CDVA01_0952 or CDVA01_0962 | -
L-Asparagine:tRNA(Asn) ligase (AMP-forming) | H(+) + diphosphate(3-) + AMP + Asn-tRNA(Asn) <-> L-asparagine zwitterion + ATP + tRNA(Asn) | intracellular | 6.1.1.22 | - | -
L-Glutamate:tRNA(Gln) ligase (AMP-forming) | H(+) + ATP + tRNA(Gln) + L-glutamate <-> diphosphate(3-) + AMP + L-glutamyl-tRNA(Glu) | intracellular | 6.1.1.24 | MetaCyc_GHYD_1014_MONOMER | -
L-Isoleucine:tRNA(Ile) ligase (AMP-forming) | H(+) + diphosphate(3-) + AMP + L-isoleucyl-tRNA(Ile) <-> L-isoleucine zwitterion + ATP + tRNA(Ile) | intracellular | 6.1.1.5 | CDVA01_1463 or MetaCyc_GHYD_1501_MONOMER | -
L-Histidine:tRNA(His) ligase (AMP-forming) | H(+) + diphosphate(3-) + AMP + L-histidyl-tRNA(His) <-> L-histidine zwitterion + ATP + tRNA(His) | intracellular | 6.1.1.21 | CDVA01_1227 or MetaCyc_GHYD_1262_MONOMER | -
L-Phenylalanine:tRNA(Ala) ligase (AMP-forming) | H(+) + diphosphate(3-) + AMP + L-phenylalanyl-tRNA(Phe) <-> ATP + tRNA(Phe) + L-phenylalanine | intracellular | 6.1.1.20 | CDVA01_1037 or CDVA01_1038 or MetaCyc_GHYD_1067_MONOMER or MetaCyc_GHYD_1068_MONOMER | -
L-Arginine:tRNA(Arg) ligase (AMP-forming) | 2 H(+) + diphosphate(3-) + AMP + Arg-tRNA(Arg) <-> ATP + L-argininium(1+) + tRNA(Arg) | intracellular | 6.1.1.19 | CDVA01_0905 or MetaCyc_GHYD_931_MONOMER | -
glycine:tRNA(Gly) ligase (AMP-forming) | H(+) + diphosphate(3-) + AMP + glycyl-tRNA(Gly) <-> glycine + ATP + tRNA(Gly) | intracellular | 6.1.1.14 | CDVA01_1568 or MetaCyc_GHYD_1609_MONOMER | -
L-Aspartate:tRNA(Asp) ligase (AMP-forming) | ATP + L-aspartate(1-) + tRNA(Asp) <-> diphosphate(3-) + AMP + L-aspartyl-tRNA(Asn) | intracellular | 6.1.1.12, 6.1.1.23 | CDVA01_1219 or MetaCyc_GHYD_1254_MONOMER | -
L-Serine:tRNA(Ser) ligase (AMP-forming) | H(+) + diphosphate(3-) + AMP + L-seryl-tRNA(Ser) <-> ATP + L-serine + tRNA(Ser) | intracellular | 6.1.1.11 | CDVA01_2046 or MetaCyc_GHYD_2106_MONOMER | -
L-serine:tRNASec ligase (AMP-forming) | H(+) + ATP + L-serine + tRNA(Sec) <-> diphosphate(3-) + AMP + L-seryl-tRNA(Sec) | intracellular | 6.1.1.11 | CDVA01_2046 or MetaCyc_GHYD_2106_MONOMER | -
L-Valine:tRNAVal ligase (AMP-forming) | H(+) + diphosphate(3-) + AMP + L-valyl-tRNA(Val) <-> L-valine zwitterion + ATP + tRNA(Val) | intracellular | 6.1.1.9 | CDVA01_1658 or MetaCyc_GHYD_1699_MONOMER | -
L-Alanine:tRNA(Ala) ligase (AMP-forming) | H(+) + diphosphate(3-) + AMP + Ala-tRNA(Ala) <-> ATP + L-alanine zwitterion + tRNA(Ala) | intracellular | 6.1.1.7 | CDVA01_1216 or MetaCyc_GHYD_1251_MONOMER | -
L-Lysine:tRNALys ligase (AMP-forming) | H(+) + ATP + L-lysinium(1+) + MNXM95609 <-> diphosphate(3-) + AMP + L-lysyl-tRNA(Lys) | intracellular | 6.1.1.6 | CDVA01_1818 or CDVA01_1957 or MetaCyc_GHYD_1875_MONOMER or MetaCyc_GHYD_2016_MONOMER | -
L-Leucine:tRNA(Leu) ligase (AMP-forming) | H(+) + diphosphate(3-) + AMP + Leu-tRNA(Leu) <-> L-leucine zwitterion + ATP + tRNA(Leu) | intracellular | 6.1.1.4 | CDVA01_2142 or MetaCyc_GHYD_2205_MONOMER | -
L-Threonine:tRNA(Thr) ligase (AMP-forming) | H(+) + diphosphate(3-) + AMP + L-threonyl-tRNA(Thr) <-> L-threonine zwitterion + ATP + tRNA(Thr) | intracellular | 6.1.1.3 | CDVA01_1273 or MetaCyc_GHYD_1308_MONOMER | -
L-Tryptophan -tRNA(Trp) ligase (AMP-forming) | H(+) + diphosphate(3-) + AMP + L-tryptophyl-tRNA(Trp) <-> ATP + tRNA(Trp) + L-tryptophan zwitterion | intracellular | 6.1.1.2 | CDVA01_0523 or MetaCyc_GHYD_541_MONOMER | -
L-Tyrosine:tRNA(Tyr) ligase (AMP-forming) | H(+) + diphosphate(3-) + AMP + L-tyrosyl-tRNA(Tyr) <-> ATP + L-tyrosine zwitterion + tRNA(Tyr) | intracellular | 6.1.1.1 | CDVA01_1048 or MetaCyc_GHYD_1078_MONOMER | -
L-proline:tRNA(Pro) ligase (AMP-forming) | H(+) + diphosphate(3-) + AMP + L-prolyl-tRNA(Pro) <-> L-proline + ATP + tRNA(Pro) | intracellular | 6.1.1.15 | CDVA01_1365 or MetaCyc_GHYD_1403_MONOMER | -

Genes: CDVA01_1191, CDVA01_0153, CDVA01_0988, MetaCyc_GHYD_1014_MONOMER, CDVA01_1463, MetaCyc_GHYD_1501_MONOMER, CDVA01_1227, MetaCyc_GHYD_1262_MONOMER, CDVA01_1037, CDVA01_1038, MetaCyc_GHYD_1067_MONOMER, MetaCyc_GHYD_1068_MONOMER, CDVA01_0905, MetaCyc_GHYD_931_MONOMER, CDVA01_1798, MetaCyc_GHYD_1165_MONOMER, MetaCyc_GHYD_1855_MONOMER, CDVA01_1568, MetaCyc_GHYD_1609_MONOMER, CDVA01_1219, MetaCyc_GHYD_1254_MONOMER, CDVA01_2046, MetaCyc_GHYD_2106_MONOMER, CDVA01_0751, MetaCyc_GHYD_774_MONOMER, CDVA01_1658, MetaCyc_GHYD_1699_MONOMER, CDVA01_1216, MetaCyc_GHYD_1251_MONOMER, CDVA01_1818, CDVA01_1957, MetaCyc_GHYD_1875_MONOMER, MetaCyc_GHYD_2016_MONOMER, CDVA01_2142, MetaCyc_GHYD_2205_MONOMER, CDVA01_1273, MetaCyc_GHYD_1308_MONOMER, CDVA01_0523, MetaCyc_GHYD_541_MONOMER, CDVA01_1048, MetaCyc_GHYD_1078_MONOMER, CDVA01_1365, MetaCyc_GHYD_1403_MONOMER, CDVA01_0951, CDVA01_0952, CDVA01_0962, MetaCyc_GHYD_977_MONOMER, MetaCyc_GHYD_978_MONOMER, MetaCyc_GHYD_988_MONOMER